Cardiolipin Biosynthesis CL(i-13:0/a-17:0/i-14:0/i-21:0)[rac] (PW577912)

Organism: Bos taurus
Category: Metabolic
Propagated by homology from PW374181

Description
Cardiolipin (CL) is an important component of the inner mitochondrial membrane where it constitutes about 20% of the total lipid composition. It is essential for the optimal function of numerous enzymes that are involved in mitochondrial energy metabolism (Wikipedia). Cardiolipin biosynthesis occurs mainly in the mitochondria, but there also exists an alternative synthesis route for CDP-diacylglycerol that takes place in the endoplasmic reticulum. This second route may supplement this pathway. All membrane-localized enzymes are coloured dark green in the image. First, dihydroxyacetone phosphate (or glycerone phosphate) from glycolysis is used by the cytosolic enzyme glycerol-3-phosphate dehydrogenase [NAD(+)] to synthesize sn-glycerol 3-phosphate. Second, the mitochondrial outer membrane enzyme glycerol-3-phosphate acyltransferase esterifies an acyl-group to the sn-1 position of sn-glycerol 3-phosphate to form 1-acyl-sn-glycerol 3-phosphate (lysophosphatidic acid or LPA). Third, the enzyme 1-acyl-sn-glycerol-3-phosphate acyltransferase converts LPA into phosphatidic acid (PA or 1,2-diacyl-sn-glycerol 3-phosphate) by esterifying an acyl-group to the sn-2 position of the glycerol backbone. PA is then transferred to the inner mitochondrial membrane to continue cardiolipin synthesis. Fourth, magnesium-dependent phosphatidate cytidylyltransferase catalyzes the conversion of PA into CDP-diacylglycerol. Fifth, CDP-diacylglycerol--glycerol-3-phosphate 3-phosphatidyltransferase synthesizes phosphatidylglycerophosphate (PGP). Sixth, phosphatidylglycerophosphatase and protein-tyrosine phosphatase dephosphorylates PGP to form phosphatidylglycerol (PG). Last, cardiolipin synthase catalyzes the synthesis of cardiolipin by transferring a phosphatidyl group from a second CDP-diacylglycerol to PG. It requires a divalent metal cation cofactor.

Reactions among these elements
1. Dihydroxyacetone phosphate + NADH => Glycerol 3-phosphate + NAD; catalyst: Glycerol-3-phosphate dehydrogenase [NAD(+)], cytoplasmic (GPD1)
2. Isotridecanoyl-CoA + Glycerol 3-phosphate => Coenzyme A + LysoPA(i-13:0/0:0); catalyst: Glycerol-3-phosphate acyltransferase
3. LysoPA(i-13:0/0:0) + Anteisoheptadecanoyl-CoA => PA(i-13:0/a-17:0) + Coenzyme A; catalyst: 1-Acyl-sn-glycerol-3-phosphate acyltransferase epsilon
4. Cytidine triphosphate + PA(i-13:0/a-17:0) => Pyrophosphate + CDP-DG(i-13:0/a-17:0); catalyst: Phosphatidate cytidylyltransferase 2
5. CDP-DG(i-13:0/a-17:0) + Glycerol 3-phosphate => PGP(i-13:0/a-17:0) + Cytidine monophosphate; catalyst: CDP-diacylglycerol--glycerol-3-phosphate 3-phosphatidyltransferase, mitochondrial

Proteins
Glycerol-3-phosphate dehydrogenase [NAD(+)], cytoplasmic (GPD1, Q5EA88); Glycerol-3-phosphate dehydrogenase [NAD(+)], cytoplasmic (GPD1, Q2HJE6); Phosphatidate cytidylyltransferase 2 (CDS2, A0JNC1); CDP-diacylglycerol--glycerol-3-phosphate 3-phosphatidyltransferase, mitochondrial (PGS1, Q2KJ28); Glycerol-3-phosphate acyltransferase; 1-Acyl-sn-glycerol-3-phosphate acyltransferase epsilon; Phosphatidylglycerophosphatase and protein-tyrosine phosphatase 1; Cardiolipin synthase

Genes in the diagram
GPAM, AGPAT4, PTPMT1, CRLS1

Metabolites
Anteisoheptadecanoyl-CoA; CDP-DG(i-13:0/a-17:0); CDP-DG(i-14:0/i-21:0); Coenzyme A; Cytidine monophosphate; Cytidine triphosphate; Dihydroxyacetone phosphate; Glycerol 3-phosphate; Hydrogen Ion; Isotridecanoyl-CoA; LysoPA(i-13:0/0:0); NAD; NADH; PA(i-13:0/a-17:0); PG(16:0/16:0); PGP(i-13:0/a-17:0); Phosphate; Pyrophosphate; Water